One subsystem of pcSecKmarx_NG (edkerk/pcSecYeastSpecies), a genome-scale metabolic model of an organism or community that the file does not name: 21501 reactions and 269 genes (part 7 of 104).
The model file names no subsystems; reactions are grouped by the subsystem or pathway that their identifiers have in BiGG, VMH, KEGG or MetaCyc, so a group may be only a fragment of its pathway.

reaction | equation | compartment | EC | gene rule | PMID
KLMA_10678_COPII_common_ERGLA_Ypt1p_Uso1p_bug1p_Bet3p_Bet5p_Trs20p_Trs23p_Trs31p_Trs33p COPII fusion | H2O [cytoplasm] + GTP [cytoplasm] + KLMA 10678 COP coated [cytoplasm] -> H+ [cytoplasm] + phosphate [cytoplasm] + GDP [cytoplasm] + KLMA_10678[Golgi] [Golgi] | several | - | - | -
KLMA_10684_M9_ER demanosylation_s_ERAD3A_sec_Mns1p_complex | 3 H2O[endoplasmic reticulum] + KLMA_10684_M9_misf_G1 [endoplasmic reticulum] -> 3 D-mannose [endoplasmic reticulum] + KLMA_10684_M9_misf_G2 [endoplasmic reticulum] | several | - | - | -
KLMA_10684_M9_ERNG_FL_NG_Htm1p_Pdi1P complex ER demanosylation | 3 H2O[endoplasmic reticulum] + KLMA_10684_M9_misf_G2 [endoplasmic reticulum] -> 3 D-mannose [endoplasmic reticulum] + KLMA_10684_M9_misf_G3 [endoplasmic reticulum] | several | - | - | -
KLMA 10684 M9 cycle accumulation sec acc kar2p complex | 80 H2O[endoplasmic reticulum] + 80 ATP [endoplasmic reticulum] + KLMA_10684_M9_misf2 [endoplasmic reticulum] -> 80 H+[endoplasmic reticulum] + 80 phosphate [endoplasmic reticulum] + 80 ADP [endoplasmic reticulum] + KLMA_10684_M9_misfolding_acc [endoplasmic reticulum] | several | - | - | -
KLMA_10689_GPI_removal of the unsaturated acyl chain at the sn-2 position of diacylglycerol to form lyso-GPI_Per1p | H2O[endoplasmic reticulum] + KLMA_10689_GPI_G2 [endoplasmic reticulum] -> oleate [endoplasmic reticulum] + KLMA_10689_GPI_G3 [endoplasmic reticulum] | several | - | - | -
KLMA_10689_GPI_C26 saturated acyl chain is transferred to the sn-2 position_Gup1p | hexacosanoyl-CoA [endoplasmic reticulum] + KLMA_10689_GPI_G3 [endoplasmic reticulum] -> H+[endoplasmic reticulum] + coenzyme A[endoplasmic reticulum] + KLMA_10689_GPI_G4 [endoplasmic reticulum] | several | - | - | -
KLMA_10689_GPI_the lipid moiety is further changed to ceramide consisting of PHS with a hydroxy-C26 fatty acid_Cwh43p_Gpi7p_Mcd4p_complex | ceramide-3(C26) [endoplasmic reticulum] + KLMA_10689_GPI_G4 [endoplasmic reticulum] -> 1,2-diacyl-sn-glycerol[endoplasmic reticulum] + KLMA_10689_GPI_G5 [endoplasmic reticulum] | several | - | - | -
KLMA_10689_GPI_removes a PEtN on the second mannose_Ted1p | H2O[endoplasmic reticulum] + KLMA_10689_GPI_G5 [endoplasmic reticulum] -> O-phosphoethanolamine [endoplasmic reticulum] + KLMA_10689_GPI_G6 [endoplasmic reticulum] | several | - | - | -
KLMA_10689_GPI_G6_M9_ER demanosylation_s_ERAD3A_sec_Mns1p_complex | H2O[endoplasmic reticulum] + KLMA_10689_GPI_G6_M9_misf_G1 [endoplasmic reticulum] -> D-mannose [endoplasmic reticulum] + KLMA_10689_GPI_G6_M9_misf_G2 [endoplasmic reticulum] | several | - | - | -
KLMA_10689_GPI_G6_M9_ERNG_FL_NG_Htm1p_Pdi1P complex ER demanosylation | H2O[endoplasmic reticulum] + KLMA_10689_GPI_G6_M9_misf_G2 [endoplasmic reticulum] -> D-mannose [endoplasmic reticulum] + KLMA_10689_GPI_G6_M9_misf_G3 [endoplasmic reticulum] | several | - | - | -
KLMA 10689 GPI G6 M9 GPImisfoldII | H2O[endoplasmic reticulum] + KLMA_10689_GPI_G6_M9_misf_G3 [endoplasmic reticulum] -> 6-O-2-O-alpha-D-mannosyl-(1-2)-{alpha-D-mannosyl-2-O-((2-aminoethyl)phosphoryl)-(1-2)-alpha-D-mannosyl-(1-6)-2-O-((2-aminoethyl)phosphoryl)-alpha-D-mannosyl-(1-4)-alpha-D-glucosaminyl}-O-inositol-P-ceramide C (C26) [endoplasmic reticulum] + KLMA_10689_GPI_G6_M9_misf_G4 [endoplasmic reticulum] | several | - | - | -
KLMA_30107_GPI_GPI transfer using sugar and lipid dispatched from misfolded GPI protein_GPIR_complex | 6-O-2-O-alpha-D-mannosyl-(1-2)-{alpha-D-mannosyl-2-O-((2-aminoethyl)phosphoryl)-(1-2)-alpha-D-mannosyl-(1-6)-2-O-((2-aminoethyl)phosphoryl)-alpha-D-mannosyl-(1-4)-alpha-D-glucosaminyl}-O-inositol-P-ceramide C (C26) [endoplasmic reticulum] + KLMA_30107 [endoplasmic reticulum] -> H2O[endoplasmic reticulum] + KLMA_30107_GPI_G6 [endoplasmic reticulum] | several | - | - | -
KLMA_30107_GPI_G6_OG_EROG_Pmt2p_Pmt5p_Pmt1p_Pmt6p_Pmt4p_Pmt3p_complex ER O-glycosylation | 3 dolichyl D-mannosyl phosphate [endoplasmic reticulum] + KLMA_30107_GPI_G6 [endoplasmic reticulum] -> 3 dolichyl phosphate[endoplasmic reticulum] + KLMA_30107_GPI_G6_OG_M1 [endoplasmic reticulum] | several | - | - | -
KLMA_30107_GPI_G6_OG_M1_ERNG_NG_OSTC_complex ER N-glycosylation | 2 Glucose(3)Mannose(9)GlucoseNAc(2)-PP-dolichol [endoplasmic reticulum] + KLMA_30107_GPI_G6_OG_M1 [endoplasmic reticulum] -> 2 dolichyl phosphate[endoplasmic reticulum] + KLMA_30107_GPI_G6_OG_M1_G3M9 [endoplasmic reticulum] | several | - | - | -
KLMA_30107_GPI_G6_OG_M1_ERNG_FLI_NG_Cwh41p_complex ER Glycan trimming I | 2 H2O[endoplasmic reticulum] + KLMA_30107_GPI_G6_OG_M1_G3M9 [endoplasmic reticulum] -> 2 D-glucose[endoplasmic reticulum] + KLMA_30107_GPI_G6_OG_M1_G2M9 [endoplasmic reticulum] | several | - | - | -
KLMA_30107_GPI_G6_OG_M1_ERNG_FLII_NG_Rot2p_complex ER Glycan trimming II | 2 H2O[endoplasmic reticulum] + KLMA_30107_GPI_G6_OG_M1_G2M9 [endoplasmic reticulum] -> 2 D-glucose[endoplasmic reticulum] + KLMA_30107_GPI_G6_OG_M1_G1M9 [endoplasmic reticulum] | several | - | - | -
KLMA_30107_GPI_G6_OG_M1_ERNG_FLIII_NG_Rot2p_complex ER Glycan trimming III | 2 H2O[endoplasmic reticulum] + KLMA_30107_GPI_G6_OG_M1_G1M9 [endoplasmic reticulum] -> 2 D-glucose[endoplasmic reticulum] + KLMA_30107_GPI_G6_OG_M1_M9 [endoplasmic reticulum] | several | - | - | -
KLMA_30107_GPI_G6_OG_M1_ERNG_FLIV_NG_Mns1p_complex ER demanosylation I | 2 H2O[endoplasmic reticulum] + KLMA_30107_GPI_G6_OG_M1_M9 [endoplasmic reticulum] -> 2 D-mannose [endoplasmic reticulum] + KLMA_30107_GPI_G6_OG_M1_M8 [endoplasmic reticulum] | several | - | - | -
KLMA_30107_GPI_G6_OG_M1_M8_COPII_GPI_ERGL1C_sec_Sec12p_Sar1p_Sec23p_Sec24p_Emp24p_Erp1p_Erp2p_Erv25p_Bos1p_Bet1p_complex Pre budding complex forming for GPI-anchored proteins | H2O[endoplasmic reticulum] + GTP [endoplasmic reticulum] + KLMA_30107_GPI_G6_OG_M1_M8 [endoplasmic reticulum] -> H+[endoplasmic reticulum] + GDP [endoplasmic reticulum] + phosphate [endoplasmic reticulum] + KLMA_30107_GPI_G6_OG_M1_M8_GPI_G1_COP [endoplasmic reticulum] | several | - | - | -
KLMA_30107_GPI_G6_OG_M1_M8_COPII_GPI_ERGLB_Sec13p_Sec31p_Sec16p_Sed4p_Sec5p_Sec17p COPII formation | KLMA_30107_GPI_G6_OG_M1_M8_GPI_G1_COP [endoplasmic reticulum] -> KLMA 30107 GPI G6 OG M1 M8 GPI G2 COP [cytoplasm] | several | - | - | -
KLMA_30107_GPI_G6_OG_M1_M8_COPII_GPI_ERGLB_Ypt1p_Uso1p_bug1p_Bet3p_Bet5p_Trs20p_Trs23p_Trs31p_Trs33p COPII fusion | H2O [cytoplasm] + GTP [cytoplasm] + KLMA 30107 GPI G6 OG M1 M8 GPI G2 COP [cytoplasm] -> H+ [cytoplasm] + phosphate [cytoplasm] + GDP [cytoplasm] + KLMA 30107 GPI G6 OG M1 M8[Golgi] [Golgi] | several | - | - | -
KLMA 30107 GPI G6 OG M1 M9 ERAD misfold sec Kar2p complex | 13 H2O[endoplasmic reticulum] + 13 ATP [endoplasmic reticulum] + KLMA_30107_GPI_G6_OG_M1_M9 [endoplasmic reticulum] -> 13 H+[endoplasmic reticulum] + 13 phosphate [endoplasmic reticulum] + 13 ADP [endoplasmic reticulum] + KLMA_30107_GPI_G6_OG_M1_M9_misf [endoplasmic reticulum] | several | - | - | -
KLMA 10689 GPI G6 M9 cycle accumulation sec acc kar2p complex | 70 H2O[endoplasmic reticulum] + 70 ATP [endoplasmic reticulum] + KLMA_10689_GPI_G6_M9_misf2 [endoplasmic reticulum] -> 70 H+[endoplasmic reticulum] + 70 phosphate [endoplasmic reticulum] + 70 ADP [endoplasmic reticulum] + KLMA_10689_GPI_G6_M9_misfolding_acc [endoplasmic reticulum] | several | - | - | -
KLMA 10707 OG M1 ERAD misfold sec Kar2p complex | 11 H2O[endoplasmic reticulum] + 11 ATP [endoplasmic reticulum] + KLMA_10707_OG_M1 [endoplasmic reticulum] -> 11 H+[endoplasmic reticulum] + 11 phosphate [endoplasmic reticulum] + 11 ADP [endoplasmic reticulum] + KLMA_10707_OG_M1_misf [endoplasmic reticulum] | several | - | - | -
KLMA 10707 OG M1 cycle accumulation sec acc kar2p complex | 110 H2O[endoplasmic reticulum] + 110 ATP [endoplasmic reticulum] + KLMA_10707_OG_M1_misf2 [endoplasmic reticulum] -> 110 H+[endoplasmic reticulum] + 110 phosphate [endoplasmic reticulum] + 110 ADP [endoplasmic reticulum] + KLMA_10707_OG_M1_misfolding_acc [endoplasmic reticulum] | several | - | - | -
KLMA_10707_OG_M1_COPII_TransM_ERGL1B_sec_Sec12p_Sar1p_Sec23p_Sec24p_Bet1p_Bos1p_complex Pre budding complex forming for soluble proteins | H2O[endoplasmic reticulum] + GTP [endoplasmic reticulum] + KLMA_10707_OG_M1 [endoplasmic reticulum] -> H+[endoplasmic reticulum] + GDP [endoplasmic reticulum] + phosphate [endoplasmic reticulum] + KLMA_10707_OG_M1_COP_coated [endoplasmic reticulum] | several | - | - | -
KLMA_10707_OG_M1_COPII_common_ERGLA_Sec12p_Sar1p_Sec23p_Sec24p_Erv29p COPII formation | KLMA_10707_OG_M1_COP_coated [endoplasmic reticulum] -> KLMA 10707 OG M1 COP coated [cytoplasm] | several | - | - | -
KLMA_10707_OG_M1_COPII_common_ERGLA_Ypt1p_Uso1p_bug1p_Bet3p_Bet5p_Trs20p_Trs23p_Trs31p_Trs33p COPII fusion | H2O [cytoplasm] + GTP [cytoplasm] + KLMA 10707 OG M1 COP coated [cytoplasm] -> H+ [cytoplasm] + phosphate [cytoplasm] + GDP [cytoplasm] + KLMA 10707 OG M1[Golgi] [Golgi] | several | - | - | -
KLMA_10710_M9_ER demanosylation_s_ERAD3A_sec_Mns1p_complex | 5 H2O[endoplasmic reticulum] + KLMA_10710_M9_misf_G1 [endoplasmic reticulum] -> 5 D-mannose [endoplasmic reticulum] + KLMA_10710_M9_misf_G2 [endoplasmic reticulum] | several | - | - | -
KLMA_10710_M9_ERNG_FL_NG_Htm1p_Pdi1P complex ER demanosylation | 5 H2O[endoplasmic reticulum] + KLMA_10710_M9_misf_G2 [endoplasmic reticulum] -> 5 D-mannose [endoplasmic reticulum] + KLMA_10710_M9_misf_G3 [endoplasmic reticulum] | several | - | - | -
KLMA 10710 M9 cycle accumulation sec acc kar2p complex | 300 H2O[endoplasmic reticulum] + 300 ATP [endoplasmic reticulum] + KLMA_10710_M9_misf2 [endoplasmic reticulum] -> 300 H+[endoplasmic reticulum] + 300 phosphate [endoplasmic reticulum] + 300 ADP [endoplasmic reticulum] + KLMA_10710_M9_misfolding_acc [endoplasmic reticulum] | several | - | - | -
KLMA 10717 ERAD misfold sec Kar2p complex | 4 H2O[endoplasmic reticulum] + 4 ATP [endoplasmic reticulum] + KLMA_10717 [endoplasmic reticulum] -> 4 H+[endoplasmic reticulum] + 4 phosphate [endoplasmic reticulum] + 4 ADP [endoplasmic reticulum] + KLMA_10717_misf [endoplasmic reticulum] | several | - | - | -
KLMA 10717 cycle accumulation sec acc kar2p complex | 40 H2O[endoplasmic reticulum] + 40 ATP [endoplasmic reticulum] + KLMA_10717_misf2 [endoplasmic reticulum] -> 40 H+[endoplasmic reticulum] + 40 phosphate [endoplasmic reticulum] + 40 ADP [endoplasmic reticulum] + KLMA_10717_misfolding_acc [endoplasmic reticulum] | several | - | - | -
KLMA_10717_COPII_TransM_ERGL1B_sec_Sec12p_Sar1p_Sec23p_Sec24p_Bet1p_Bos1p_complex Pre budding complex forming for soluble proteins | H2O[endoplasmic reticulum] + GTP [endoplasmic reticulum] + KLMA_10717 [endoplasmic reticulum] -> H+[endoplasmic reticulum] + GDP [endoplasmic reticulum] + phosphate [endoplasmic reticulum] + KLMA_10717_COP_coated [endoplasmic reticulum] | several | - | - | -
KLMA_10717_COPII_common_ERGLA_Sec12p_Sar1p_Sec23p_Sec24p_Erv29p COPII formation | KLMA_10717_COP_coated [endoplasmic reticulum] -> KLMA 10717 COP coated [cytoplasm] | several | - | - | -
KLMA_10717_COPII_common_ERGLA_Ypt1p_Uso1p_bug1p_Bet3p_Bet5p_Trs20p_Trs23p_Trs31p_Trs33p COPII fusion | H2O [cytoplasm] + GTP [cytoplasm] + KLMA 10717 COP coated [cytoplasm] -> H+ [cytoplasm] + phosphate [cytoplasm] + GDP [cytoplasm] + KLMA_10717[Golgi] [Golgi] | several | - | - | -
KLMA 10739 ERAD misfold sec Kar2p complex | 11 H2O[endoplasmic reticulum] + 11 ATP [endoplasmic reticulum] + KLMA_10739 [endoplasmic reticulum] -> 11 H+[endoplasmic reticulum] + 11 phosphate [endoplasmic reticulum] + 11 ADP [endoplasmic reticulum] + KLMA_10739_misf [endoplasmic reticulum] | several | - | - | -
KLMA 10739 cycle accumulation sec acc kar2p complex | 110 H2O[endoplasmic reticulum] + 110 ATP [endoplasmic reticulum] + KLMA_10739_misf2 [endoplasmic reticulum] -> 110 H+[endoplasmic reticulum] + 110 phosphate [endoplasmic reticulum] + 110 ADP [endoplasmic reticulum] + KLMA_10739_misfolding_acc [endoplasmic reticulum] | several | - | - | -
KLMA_10739_COPII_TransM_ERGL1B_sec_Sec12p_Sar1p_Sec23p_Sec24p_Bet1p_Bos1p_complex Pre budding complex forming for soluble proteins | H2O[endoplasmic reticulum] + GTP [endoplasmic reticulum] + KLMA_10739 [endoplasmic reticulum] -> H+[endoplasmic reticulum] + GDP [endoplasmic reticulum] + phosphate [endoplasmic reticulum] + KLMA_10739_COP_coated [endoplasmic reticulum] | several | - | - | -
KLMA_10739_COPII_common_ERGLA_Sec12p_Sar1p_Sec23p_Sec24p_Erv29p COPII formation | KLMA_10739_COP_coated [endoplasmic reticulum] -> KLMA 10739 COP coated [cytoplasm] | several | - | - | -
KLMA_10739_COPII_common_ERGLA_Ypt1p_Uso1p_bug1p_Bet3p_Bet5p_Trs20p_Trs23p_Trs31p_Trs33p COPII fusion | H2O [cytoplasm] + GTP [cytoplasm] + KLMA 10739 COP coated [cytoplasm] -> H+ [cytoplasm] + phosphate [cytoplasm] + GDP [cytoplasm] + KLMA_10739[Golgi] [Golgi] | several | - | - | -
KLMA_10762_M9_ER demanosylation_s_ERAD3A_sec_Mns1p_complex | 2 H2O[endoplasmic reticulum] + KLMA_10762_M9_misf_G1 [endoplasmic reticulum] -> 2 D-mannose [endoplasmic reticulum] + KLMA_10762_M9_misf_G2 [endoplasmic reticulum] | several | - | - | -
KLMA_10762_M9_ERNG_FL_NG_Htm1p_Pdi1P complex ER demanosylation | 2 H2O[endoplasmic reticulum] + KLMA_10762_M9_misf_G2 [endoplasmic reticulum] -> 2 D-mannose [endoplasmic reticulum] + KLMA_10762_M9_misf_G3 [endoplasmic reticulum] | several | - | - | -
KLMA 10762 M9 cycle accumulation sec acc kar2p complex | 70 H2O[endoplasmic reticulum] + 70 ATP [endoplasmic reticulum] + KLMA_10762_M9_misf2 [endoplasmic reticulum] -> 70 H+[endoplasmic reticulum] + 70 phosphate [endoplasmic reticulum] + 70 ADP [endoplasmic reticulum] + KLMA_10762_M9_misfolding_acc [endoplasmic reticulum] | several | - | - | -
KLMA 10782 OG M1 ERAD misfold sec Kar2p complex | 8 H2O[endoplasmic reticulum] + 8 ATP [endoplasmic reticulum] + KLMA_10782_OG_M1 [endoplasmic reticulum] -> 8 H+[endoplasmic reticulum] + 8 phosphate [endoplasmic reticulum] + 8 ADP [endoplasmic reticulum] + KLMA_10782_OG_M1_misf [endoplasmic reticulum] | several | - | - | -
KLMA 10782 OG M1 cycle accumulation sec acc kar2p complex | 80 H2O[endoplasmic reticulum] + 80 ATP [endoplasmic reticulum] + KLMA_10782_OG_M1_misf2 [endoplasmic reticulum] -> 80 H+[endoplasmic reticulum] + 80 phosphate [endoplasmic reticulum] + 80 ADP [endoplasmic reticulum] + KLMA_10782_OG_M1_misfolding_acc [endoplasmic reticulum] | several | - | - | -
KLMA_10782_OG_M1_COPII_TransM_ERGL1B_sec_Sec12p_Sar1p_Sec23p_Sec24p_Bet1p_Bos1p_complex Pre budding complex forming for soluble proteins | H2O[endoplasmic reticulum] + GTP [endoplasmic reticulum] + KLMA_10782_OG_M1 [endoplasmic reticulum] -> H+[endoplasmic reticulum] + GDP [endoplasmic reticulum] + phosphate [endoplasmic reticulum] + KLMA_10782_OG_M1_COP_coated [endoplasmic reticulum] | several | - | - | -
KLMA_10782_OG_M1_COPII_common_ERGLA_Sec12p_Sar1p_Sec23p_Sec24p_Erv29p COPII formation | KLMA_10782_OG_M1_COP_coated [endoplasmic reticulum] -> KLMA 10782 OG M1 COP coated [cytoplasm] | several | - | - | -
KLMA_10782_OG_M1_COPII_common_ERGLA_Ypt1p_Uso1p_bug1p_Bet3p_Bet5p_Trs20p_Trs23p_Trs31p_Trs33p COPII fusion | H2O [cytoplasm] + GTP [cytoplasm] + KLMA 10782 OG M1 COP coated [cytoplasm] -> H+ [cytoplasm] + phosphate [cytoplasm] + GDP [cytoplasm] + KLMA 10782 OG M1[Golgi] [Golgi] | several | - | - | -
KLMA_10787_DSB_PDI_BIP_NEFS_complex Formation of folding complex with Kar2ATP and disulfide bond formation | 11.725 H2O[endoplasmic reticulum] + 11.725 ATP [endoplasmic reticulum] + KLMA_10787 [endoplasmic reticulum] -> 11.725 H+[endoplasmic reticulum] + 11.725 phosphate [endoplasmic reticulum] + 11.725 ADP [endoplasmic reticulum] + KLMA_10787_Kar2ATPcplx [endoplasmic reticulum] | several | - | - | -
KLMA 10788 ERAD misfold sec Kar2p complex | 11 H2O[endoplasmic reticulum] + 11 ATP [endoplasmic reticulum] + KLMA_10788 [endoplasmic reticulum] -> 11 H+[endoplasmic reticulum] + 11 phosphate [endoplasmic reticulum] + 11 ADP [endoplasmic reticulum] + KLMA_10788_misf [endoplasmic reticulum] | several | - | - | -
KLMA 10788 cycle accumulation sec acc kar2p complex | 110 H2O[endoplasmic reticulum] + 110 ATP [endoplasmic reticulum] + KLMA_10788_misf2 [endoplasmic reticulum] -> 110 H+[endoplasmic reticulum] + 110 phosphate [endoplasmic reticulum] + 110 ADP [endoplasmic reticulum] + KLMA_10788_misfolding_acc [endoplasmic reticulum] | several | - | - | -
KLMA_10788_COPII_TransM_ERGL1B_sec_Sec12p_Sar1p_Sec23p_Sec24p_Bet1p_Bos1p_complex Pre budding complex forming for soluble proteins | H2O[endoplasmic reticulum] + GTP [endoplasmic reticulum] + KLMA_10788 [endoplasmic reticulum] -> H+[endoplasmic reticulum] + GDP [endoplasmic reticulum] + phosphate [endoplasmic reticulum] + KLMA_10788_COP_coated [endoplasmic reticulum] | several | - | - | -
KLMA_10788_COPII_common_ERGLA_Sec12p_Sar1p_Sec23p_Sec24p_Erv29p COPII formation | KLMA_10788_COP_coated [endoplasmic reticulum] -> KLMA 10788 COP coated [cytoplasm] | several | - | - | -
KLMA_10788_COPII_common_ERGLA_Ypt1p_Uso1p_bug1p_Bet3p_Bet5p_Trs20p_Trs23p_Trs31p_Trs33p COPII fusion | H2O [cytoplasm] + GTP [cytoplasm] + KLMA 10788 COP coated [cytoplasm] -> H+ [cytoplasm] + phosphate [cytoplasm] + GDP [cytoplasm] + KLMA_10788[Golgi] [Golgi] | several | - | - | -
KLMA 10789 ERAD misfold sec Kar2p complex | 15 H2O[endoplasmic reticulum] + 15 ATP [endoplasmic reticulum] + KLMA_10789 [endoplasmic reticulum] -> 15 H+[endoplasmic reticulum] + 15 phosphate [endoplasmic reticulum] + 15 ADP [endoplasmic reticulum] + KLMA_10789_misf [endoplasmic reticulum] | several | - | - | -
KLMA 10789 cycle accumulation sec acc kar2p complex | 150 H2O[endoplasmic reticulum] + 150 ATP [endoplasmic reticulum] + KLMA_10789_misf2 [endoplasmic reticulum] -> 150 H+[endoplasmic reticulum] + 150 phosphate [endoplasmic reticulum] + 150 ADP [endoplasmic reticulum] + KLMA_10789_misfolding_acc [endoplasmic reticulum] | several | - | - | -
KLMA_10789_COPII_TransM_ERGL1B_sec_Sec12p_Sar1p_Sec23p_Sec24p_Bet1p_Bos1p_complex Pre budding complex forming for soluble proteins | H2O[endoplasmic reticulum] + GTP [endoplasmic reticulum] + KLMA_10789 [endoplasmic reticulum] -> H+[endoplasmic reticulum] + GDP [endoplasmic reticulum] + phosphate [endoplasmic reticulum] + KLMA_10789_COP_coated [endoplasmic reticulum] | several | - | - | -
KLMA_10789_COPII_common_ERGLA_Sec12p_Sar1p_Sec23p_Sec24p_Erv29p COPII formation | KLMA_10789_COP_coated [endoplasmic reticulum] -> KLMA 10789 COP coated [cytoplasm] | several | - | - | -
KLMA_10789_COPII_common_ERGLA_Ypt1p_Uso1p_bug1p_Bet3p_Bet5p_Trs20p_Trs23p_Trs31p_Trs33p COPII fusion | H2O [cytoplasm] + GTP [cytoplasm] + KLMA 10789 COP coated [cytoplasm] -> H+ [cytoplasm] + phosphate [cytoplasm] + GDP [cytoplasm] + KLMA_10789[Golgi] [Golgi] | several | - | - | -
KLMA_10811_M9_ER demanosylation_s_ERAD3A_sec_Mns1p_complex | 3 H2O[endoplasmic reticulum] + KLMA_10811_M9_misf_G1 [endoplasmic reticulum] -> 3 D-mannose [endoplasmic reticulum] + KLMA_10811_M9_misf_G2 [endoplasmic reticulum] | several | - | - | -
KLMA_10811_M9_ERNG_FL_NG_Htm1p_Pdi1P complex ER demanosylation | 3 H2O[endoplasmic reticulum] + KLMA_10811_M9_misf_G2 [endoplasmic reticulum] -> 3 D-mannose [endoplasmic reticulum] + KLMA_10811_M9_misf_G3 [endoplasmic reticulum] | several | - | - | -
KLMA 10811 M9 cycle accumulation sec acc kar2p complex | 50 H2O[endoplasmic reticulum] + 50 ATP [endoplasmic reticulum] + KLMA_10811_M9_misf2 [endoplasmic reticulum] -> 50 H+[endoplasmic reticulum] + 50 phosphate [endoplasmic reticulum] + 50 ADP [endoplasmic reticulum] + KLMA_10811_M9_misfolding_acc [endoplasmic reticulum] | several | - | - | -
KLMA_10831_M9_ER demanosylation_s_ERAD3A_sec_Mns1p_complex | 5 H2O[endoplasmic reticulum] + KLMA_10831_M9_misf_G1 [endoplasmic reticulum] -> 5 D-mannose [endoplasmic reticulum] + KLMA_10831_M9_misf_G2 [endoplasmic reticulum] | several | - | - | -
KLMA_10831_M9_ERNG_FL_NG_Htm1p_Pdi1P complex ER demanosylation | 5 H2O[endoplasmic reticulum] + KLMA_10831_M9_misf_G2 [endoplasmic reticulum] -> 5 D-mannose [endoplasmic reticulum] + KLMA_10831_M9_misf_G3 [endoplasmic reticulum] | several | - | - | -
KLMA 10831 M9 cycle accumulation sec acc kar2p complex | 140 H2O[endoplasmic reticulum] + 140 ATP [endoplasmic reticulum] + KLMA_10831_M9_misf2 [endoplasmic reticulum] -> 140 H+[endoplasmic reticulum] + 140 phosphate [endoplasmic reticulum] + 140 ADP [endoplasmic reticulum] + KLMA_10831_M9_misfolding_acc [endoplasmic reticulum] | several | - | - | -
KLMA_10834_DSB_PDI_BIP_NEFS_complex Formation of folding complex with Kar2ATP and disulfide bond formation | 12.05 H2O[endoplasmic reticulum] + 12.05 ATP [endoplasmic reticulum] + KLMA_10834 [endoplasmic reticulum] -> 12.05 H+[endoplasmic reticulum] + 12.05 phosphate [endoplasmic reticulum] + 12.05 ADP [endoplasmic reticulum] + KLMA_10834_Kar2ATPcplx [endoplasmic reticulum] | several | - | - | -
KLMA 10836 ERAD misfold sec Kar2p complex | 13 H2O[endoplasmic reticulum] + 13 ATP [endoplasmic reticulum] + KLMA_10836 [endoplasmic reticulum] -> 13 H+[endoplasmic reticulum] + 13 phosphate [endoplasmic reticulum] + 13 ADP [endoplasmic reticulum] + KLMA_10836_misf [endoplasmic reticulum] | several | - | - | -
KLMA 10836 cycle accumulation sec acc kar2p complex | 130 H2O[endoplasmic reticulum] + 130 ATP [endoplasmic reticulum] + KLMA_10836_misf2 [endoplasmic reticulum] -> 130 H+[endoplasmic reticulum] + 130 phosphate [endoplasmic reticulum] + 130 ADP [endoplasmic reticulum] + KLMA_10836_misfolding_acc [endoplasmic reticulum] | several | - | - | -
KLMA_10836_COPII_TransM_ERGL1B_sec_Sec12p_Sar1p_Sec23p_Sec24p_Bet1p_Bos1p_complex Pre budding complex forming for soluble proteins | H2O[endoplasmic reticulum] + GTP [endoplasmic reticulum] + KLMA_10836 [endoplasmic reticulum] -> H+[endoplasmic reticulum] + GDP [endoplasmic reticulum] + phosphate [endoplasmic reticulum] + KLMA_10836_COP_coated [endoplasmic reticulum] | several | - | - | -
KLMA_10836_COPII_common_ERGLA_Sec12p_Sar1p_Sec23p_Sec24p_Erv29p COPII formation | KLMA_10836_COP_coated [endoplasmic reticulum] -> KLMA 10836 COP coated [cytoplasm] | several | - | - | -
KLMA_10836_COPII_common_ERGLA_Ypt1p_Uso1p_bug1p_Bet3p_Bet5p_Trs20p_Trs23p_Trs31p_Trs33p COPII fusion | H2O [cytoplasm] + GTP [cytoplasm] + KLMA 10836 COP coated [cytoplasm] -> H+ [cytoplasm] + phosphate [cytoplasm] + GDP [cytoplasm] + KLMA_10836[Golgi] [Golgi] | several | - | - | -
KLMA 20004 ERAD misfold sec Kar2p complex | 20 H2O[endoplasmic reticulum] + 20 ATP [endoplasmic reticulum] + KLMA_20004 [endoplasmic reticulum] -> 20 H+[endoplasmic reticulum] + 20 phosphate [endoplasmic reticulum] + 20 ADP [endoplasmic reticulum] + KLMA_20004_misf [endoplasmic reticulum] | several | - | - | -
KLMA 20004 cycle accumulation sec acc kar2p complex | 200 H2O[endoplasmic reticulum] + 200 ATP [endoplasmic reticulum] + KLMA_20004_misf2 [endoplasmic reticulum] -> 200 H+[endoplasmic reticulum] + 200 phosphate [endoplasmic reticulum] + 200 ADP [endoplasmic reticulum] + KLMA_20004_misfolding_acc [endoplasmic reticulum] | several | - | - | -
KLMA_20004_COPII_TransM_ERGL1B_sec_Sec12p_Sar1p_Sec23p_Sec24p_Bet1p_Bos1p_complex Pre budding complex forming for soluble proteins | H2O[endoplasmic reticulum] + GTP [endoplasmic reticulum] + KLMA_20004 [endoplasmic reticulum] -> H+[endoplasmic reticulum] + GDP [endoplasmic reticulum] + phosphate [endoplasmic reticulum] + KLMA_20004_COP_coated [endoplasmic reticulum] | several | - | - | -
KLMA_20004_COPII_common_ERGLA_Sec12p_Sar1p_Sec23p_Sec24p_Erv29p COPII formation | KLMA_20004_COP_coated [endoplasmic reticulum] -> KLMA 20004 COP coated [cytoplasm] | several | - | - | -
KLMA_20004_COPII_common_ERGLA_Ypt1p_Uso1p_bug1p_Bet3p_Bet5p_Trs20p_Trs23p_Trs31p_Trs33p COPII fusion | H2O [cytoplasm] + GTP [cytoplasm] + KLMA 20004 COP coated [cytoplasm] -> H+ [cytoplasm] + phosphate [cytoplasm] + GDP [cytoplasm] + KLMA_20004[Golgi] [Golgi] | several | - | - | -
KLMA_20008_OG_M1_M9_ER demanosylation_s_ERAD3A_sec_Mns1p_complex | 3 H2O[endoplasmic reticulum] + KLMA_20008_OG_M1_M9_misf_G1 [endoplasmic reticulum] -> 3 D-mannose [endoplasmic reticulum] + KLMA_20008_OG_M1_M9_misf_G2 [endoplasmic reticulum] | several | - | - | -
KLMA_20008_OG_M1_M9_ERNG_FL_NG_Htm1p_Pdi1P complex ER demanosylation | 3 H2O[endoplasmic reticulum] + KLMA_20008_OG_M1_M9_misf_G2 [endoplasmic reticulum] -> 3 D-mannose [endoplasmic reticulum] + KLMA_20008_OG_M1_M9_misf_G3 [endoplasmic reticulum] | several | - | - | -
KLMA 20008 OG M1 M9 cycle accumulation sec acc kar2p complex | 180 H2O[endoplasmic reticulum] + 180 ATP [endoplasmic reticulum] + KLMA_20008_OG_M1_M9_misf2 [endoplasmic reticulum] -> 180 H+[endoplasmic reticulum] + 180 phosphate [endoplasmic reticulum] + 180 ADP [endoplasmic reticulum] + KLMA_20008_OG_M1_M9_misfolding_acc [endoplasmic reticulum] | several | - | - | -
KLMA 20009 ERAD misfold sec Kar2p complex | 7 H2O[endoplasmic reticulum] + 7 ATP [endoplasmic reticulum] + KLMA_20009 [endoplasmic reticulum] -> 7 H+[endoplasmic reticulum] + 7 phosphate [endoplasmic reticulum] + 7 ADP [endoplasmic reticulum] + KLMA_20009_misf [endoplasmic reticulum] | several | - | - | -
KLMA 20009 cycle accumulation sec acc kar2p complex | 70 H2O[endoplasmic reticulum] + 70 ATP [endoplasmic reticulum] + KLMA_20009_misf2 [endoplasmic reticulum] -> 70 H+[endoplasmic reticulum] + 70 phosphate [endoplasmic reticulum] + 70 ADP [endoplasmic reticulum] + KLMA_20009_misfolding_acc [endoplasmic reticulum] | several | - | - | -
KLMA_20009_COPII_TransM_ERGL1B_sec_Sec12p_Sar1p_Sec23p_Sec24p_Bet1p_Bos1p_complex Pre budding complex forming for soluble proteins | H2O[endoplasmic reticulum] + GTP [endoplasmic reticulum] + KLMA_20009 [endoplasmic reticulum] -> H+[endoplasmic reticulum] + GDP [endoplasmic reticulum] + phosphate [endoplasmic reticulum] + KLMA_20009_COP_coated [endoplasmic reticulum] | several | - | - | -
KLMA_20009_COPII_common_ERGLA_Sec12p_Sar1p_Sec23p_Sec24p_Erv29p COPII formation | KLMA_20009_COP_coated [endoplasmic reticulum] -> KLMA 20009 COP coated [cytoplasm] | several | - | - | -
KLMA_20009_COPII_common_ERGLA_Ypt1p_Uso1p_bug1p_Bet3p_Bet5p_Trs20p_Trs23p_Trs31p_Trs33p COPII fusion | H2O [cytoplasm] + GTP [cytoplasm] + KLMA 20009 COP coated [cytoplasm] -> H+ [cytoplasm] + phosphate [cytoplasm] + GDP [cytoplasm] + KLMA_20009[Golgi] [Golgi] | several | - | - | -
KLMA 20033 ERAD misfold sec Kar2p complex | 12 H2O[endoplasmic reticulum] + 12 ATP [endoplasmic reticulum] + KLMA_20033 [endoplasmic reticulum] -> 12 H+[endoplasmic reticulum] + 12 phosphate [endoplasmic reticulum] + 12 ADP [endoplasmic reticulum] + KLMA_20033_misf [endoplasmic reticulum] | several | - | - | -
KLMA 20033 cycle accumulation sec acc kar2p complex | 120 H2O[endoplasmic reticulum] + 120 ATP [endoplasmic reticulum] + KLMA_20033_misf2 [endoplasmic reticulum] -> 120 H+[endoplasmic reticulum] + 120 phosphate [endoplasmic reticulum] + 120 ADP [endoplasmic reticulum] + KLMA_20033_misfolding_acc [endoplasmic reticulum] | several | - | - | -
KLMA_20033_COPII_TransM_ERGL1B_sec_Sec12p_Sar1p_Sec23p_Sec24p_Bet1p_Bos1p_complex Pre budding complex forming for soluble proteins | H2O[endoplasmic reticulum] + GTP [endoplasmic reticulum] + KLMA_20033 [endoplasmic reticulum] -> H+[endoplasmic reticulum] + GDP [endoplasmic reticulum] + phosphate [endoplasmic reticulum] + KLMA_20033_COP_coated [endoplasmic reticulum] | several | - | - | -
KLMA_20033_COPII_common_ERGLA_Sec12p_Sar1p_Sec23p_Sec24p_Erv29p COPII formation | KLMA_20033_COP_coated [endoplasmic reticulum] -> KLMA 20033 COP coated [cytoplasm] | several | - | - | -
KLMA_20033_COPII_common_ERGLA_Ypt1p_Uso1p_bug1p_Bet3p_Bet5p_Trs20p_Trs23p_Trs31p_Trs33p COPII fusion | H2O [cytoplasm] + GTP [cytoplasm] + KLMA 20033 COP coated [cytoplasm] -> H+ [cytoplasm] + phosphate [cytoplasm] + GDP [cytoplasm] + KLMA_20033[Golgi] [Golgi] | several | - | - | -
KLMA 20048 ERAD misfold sec Kar2p complex | 19 H2O[endoplasmic reticulum] + 19 ATP [endoplasmic reticulum] + KLMA_20048 [endoplasmic reticulum] -> 19 H+[endoplasmic reticulum] + 19 phosphate [endoplasmic reticulum] + 19 ADP [endoplasmic reticulum] + KLMA_20048_misf [endoplasmic reticulum] | several | - | - | -
KLMA_30124_GPI_GPI transfer using sugar and lipid dispatched from misfolded GPI protein_GPIR_complex | 6-O-2-O-alpha-D-mannosyl-(1-2)-{alpha-D-mannosyl-2-O-((2-aminoethyl)phosphoryl)-(1-2)-alpha-D-mannosyl-(1-6)-2-O-((2-aminoethyl)phosphoryl)-alpha-D-mannosyl-(1-4)-alpha-D-glucosaminyl}-O-inositol-P-ceramide C (C26) [endoplasmic reticulum] + KLMA_30124 [endoplasmic reticulum] -> H2O[endoplasmic reticulum] + KLMA_30124_GPI_G6 [endoplasmic reticulum] | several | - | - | -
KLMA 30124 GPI G6 ERAD misfold sec Kar2p complex | 5 H2O[endoplasmic reticulum] + 5 ATP [endoplasmic reticulum] + KLMA_30124_GPI_G6 [endoplasmic reticulum] -> 5 H+[endoplasmic reticulum] + 5 phosphate [endoplasmic reticulum] + 5 ADP [endoplasmic reticulum] + KLMA_30124_GPI_G6_misf [endoplasmic reticulum] | several | - | - | -
KLMA_30124_GPI_G6_COPII_GPI_ERGL1C_sec_Sec12p_Sar1p_Sec23p_Sec24p_Emp24p_Erp1p_Erp2p_Erv25p_Bos1p_Bet1p_complex Pre budding complex forming for GPI-anchored proteins | H2O[endoplasmic reticulum] + GTP [endoplasmic reticulum] + KLMA_30124_GPI_G6 [endoplasmic reticulum] -> H+[endoplasmic reticulum] + GDP [endoplasmic reticulum] + phosphate [endoplasmic reticulum] + KLMA_30124_GPI_G6_GPI_G1_COP [endoplasmic reticulum] | several | - | - | -
KLMA_30124_GPI_G6_COPII_GPI_ERGLB_Sec13p_Sec31p_Sec16p_Sed4p_Sec5p_Sec17p COPII formation | KLMA_30124_GPI_G6_GPI_G1_COP [endoplasmic reticulum] -> KLMA 30124 GPI G6 GPI G2 COP [cytoplasm] | several | - | - | -
KLMA_30124_GPI_G6_COPII_GPI_ERGLB_Ypt1p_Uso1p_bug1p_Bet3p_Bet5p_Trs20p_Trs23p_Trs31p_Trs33p COPII fusion | H2O [cytoplasm] + GTP [cytoplasm] + KLMA 30124 GPI G6 GPI G2 COP [cytoplasm] -> H+ [cytoplasm] + phosphate [cytoplasm] + GDP [cytoplasm] + KLMA 30124 GPI G6[Golgi] [Golgi] | several | - | - | -
KLMA 20048 cycle accumulation sec acc kar2p complex | 190 H2O[endoplasmic reticulum] + 190 ATP [endoplasmic reticulum] + KLMA_20048_misf2 [endoplasmic reticulum] -> 190 H+[endoplasmic reticulum] + 190 phosphate [endoplasmic reticulum] + 190 ADP [endoplasmic reticulum] + KLMA_20048_misfolding_acc [endoplasmic reticulum] | several | - | - | -
KLMA_20048_s_COPII_normal_ERGL1A_sec_Sec12p_Sar1p_Sec23p_Sec24p_Erv29p_Bet1p_Bos1p_complex Pre budding complex forming for soluble proteins | H2O[endoplasmic reticulum] + GTP [endoplasmic reticulum] + KLMA_20048 [endoplasmic reticulum] -> H+[endoplasmic reticulum] + GDP [endoplasmic reticulum] + phosphate [endoplasmic reticulum] + KLMA_20048_COP_coated [endoplasmic reticulum] | several | - | - | -
KLMA_20048_COPII_common_ERGLA_Sec12p_Sar1p_Sec23p_Sec24p_Erv29p COPII formation | KLMA_20048_COP_coated [endoplasmic reticulum] -> KLMA 20048 COP coated [cytoplasm] | several | - | - | -
KLMA_20048_COPII_common_ERGLA_Ypt1p_Uso1p_bug1p_Bet3p_Bet5p_Trs20p_Trs23p_Trs31p_Trs33p COPII fusion | H2O [cytoplasm] + GTP [cytoplasm] + KLMA 20048 COP coated [cytoplasm] -> H+ [cytoplasm] + phosphate [cytoplasm] + GDP [cytoplasm] + KLMA_20048[Golgi] [Golgi] | several | - | - | -
KLMA_20085_GPI_removal of the unsaturated acyl chain at the sn-2 position of diacylglycerol to form lyso-GPI_Per1p | H2O[endoplasmic reticulum] + KLMA_20085_GPI_G2 [endoplasmic reticulum] -> oleate [endoplasmic reticulum] + KLMA_20085_GPI_G3 [endoplasmic reticulum] | several | - | - | -
KLMA_20085_GPI_C26 saturated acyl chain is transferred to the sn-2 position_Gup1p | hexacosanoyl-CoA [endoplasmic reticulum] + KLMA_20085_GPI_G3 [endoplasmic reticulum] -> H+[endoplasmic reticulum] + coenzyme A[endoplasmic reticulum] + KLMA_20085_GPI_G4 [endoplasmic reticulum] | several | - | - | -
KLMA_20085_GPI_the lipid moiety is further changed to ceramide consisting of PHS with a hydroxy-C26 fatty acid_Cwh43p_Gpi7p_Mcd4p_complex | ceramide-3(C26) [endoplasmic reticulum] + KLMA_20085_GPI_G4 [endoplasmic reticulum] -> 1,2-diacyl-sn-glycerol[endoplasmic reticulum] + KLMA_20085_GPI_G5 [endoplasmic reticulum] | several | - | - | -
KLMA_20085_GPI_removes a PEtN on the second mannose_Ted1p | H2O[endoplasmic reticulum] + KLMA_20085_GPI_G5 [endoplasmic reticulum] -> O-phosphoethanolamine [endoplasmic reticulum] + KLMA_20085_GPI_G6 [endoplasmic reticulum] | several | - | - | -
KLMA_20085_GPI_G6_M9_ER demanosylation_s_ERAD3A_sec_Mns1p_complex | H2O[endoplasmic reticulum] + KLMA_20085_GPI_G6_M9_misf_G1 [endoplasmic reticulum] -> D-mannose [endoplasmic reticulum] + KLMA_20085_GPI_G6_M9_misf_G2 [endoplasmic reticulum] | several | - | - | -
KLMA_20085_GPI_G6_M9_ERNG_FL_NG_Htm1p_Pdi1P complex ER demanosylation | H2O[endoplasmic reticulum] + KLMA_20085_GPI_G6_M9_misf_G2 [endoplasmic reticulum] -> D-mannose [endoplasmic reticulum] + KLMA_20085_GPI_G6_M9_misf_G3 [endoplasmic reticulum] | several | - | - | -
KLMA 20085 GPI G6 M9 GPImisfoldII | H2O[endoplasmic reticulum] + KLMA_20085_GPI_G6_M9_misf_G3 [endoplasmic reticulum] -> 6-O-2-O-alpha-D-mannosyl-(1-2)-{alpha-D-mannosyl-2-O-((2-aminoethyl)phosphoryl)-(1-2)-alpha-D-mannosyl-(1-6)-2-O-((2-aminoethyl)phosphoryl)-alpha-D-mannosyl-(1-4)-alpha-D-glucosaminyl}-O-inositol-P-ceramide C (C26) [endoplasmic reticulum] + KLMA_20085_GPI_G6_M9_misf_G4 [endoplasmic reticulum] | several | - | - | -
KLMA_30164_GPI_GPI transfer using sugar and lipid dispatched from misfolded GPI protein_GPIR_complex | 6-O-2-O-alpha-D-mannosyl-(1-2)-{alpha-D-mannosyl-2-O-((2-aminoethyl)phosphoryl)-(1-2)-alpha-D-mannosyl-(1-6)-2-O-((2-aminoethyl)phosphoryl)-alpha-D-mannosyl-(1-4)-alpha-D-glucosaminyl}-O-inositol-P-ceramide C (C26) [endoplasmic reticulum] + KLMA_30164 [endoplasmic reticulum] -> H2O[endoplasmic reticulum] + KLMA_30164_GPI_G6 [endoplasmic reticulum] | several | - | - | -
KLMA_30164_GPI_G6_ERNG_NG_OSTC_complex ER N-glycosylation | 2 Glucose(3)Mannose(9)GlucoseNAc(2)-PP-dolichol [endoplasmic reticulum] + KLMA_30164_GPI_G6 [endoplasmic reticulum] -> 2 dolichyl phosphate[endoplasmic reticulum] + KLMA_30164_GPI_G6_G3M9 [endoplasmic reticulum] | several | - | - | -
KLMA_30164_GPI_G6_ERNG_FLI_NG_Cwh41p_complex ER Glycan trimming I | 2 H2O[endoplasmic reticulum] + KLMA_30164_GPI_G6_G3M9 [endoplasmic reticulum] -> 2 D-glucose[endoplasmic reticulum] + KLMA_30164_GPI_G6_G2M9 [endoplasmic reticulum] | several | - | - | -
KLMA_30164_GPI_G6_ERNG_FLII_NG_Rot2p_complex ER Glycan trimming II | 2 H2O[endoplasmic reticulum] + KLMA_30164_GPI_G6_G2M9 [endoplasmic reticulum] -> 2 D-glucose[endoplasmic reticulum] + KLMA_30164_GPI_G6_G1M9 [endoplasmic reticulum] | several | - | - | -
KLMA_30164_GPI_G6_ERNG_FLIII_NG_Rot2p_complex ER Glycan trimming III | 2 H2O[endoplasmic reticulum] + KLMA_30164_GPI_G6_G1M9 [endoplasmic reticulum] -> 2 D-glucose[endoplasmic reticulum] + KLMA_30164_GPI_G6_M9 [endoplasmic reticulum] | several | - | - | -
KLMA_30164_GPI_G6_ERNG_FLIV_NG_Mns1p_complex ER demanosylation I | 2 H2O[endoplasmic reticulum] + KLMA_30164_GPI_G6_M9 [endoplasmic reticulum] -> 2 D-mannose [endoplasmic reticulum] + KLMA_30164_GPI_G6_M8 [endoplasmic reticulum] | several | - | - | -
KLMA_30164_GPI_G6_M8_COPII_GPI_ERGL1C_sec_Sec12p_Sar1p_Sec23p_Sec24p_Emp24p_Erp1p_Erp2p_Erv25p_Bos1p_Bet1p_complex Pre budding complex forming for GPI-anchored proteins | H2O[endoplasmic reticulum] + GTP [endoplasmic reticulum] + KLMA_30164_GPI_G6_M8 [endoplasmic reticulum] -> H+[endoplasmic reticulum] + GDP [endoplasmic reticulum] + phosphate [endoplasmic reticulum] + KLMA_30164_GPI_G6_M8_GPI_G1_COP [endoplasmic reticulum] | several | - | - | -
KLMA_30164_GPI_G6_M8_COPII_GPI_ERGLB_Sec13p_Sec31p_Sec16p_Sed4p_Sec5p_Sec17p COPII formation | KLMA_30164_GPI_G6_M8_GPI_G1_COP [endoplasmic reticulum] -> KLMA 30164 GPI G6 M8 GPI G2 COP [cytoplasm] | several | - | - | -
KLMA_30164_GPI_G6_M8_COPII_GPI_ERGLB_Ypt1p_Uso1p_bug1p_Bet3p_Bet5p_Trs20p_Trs23p_Trs31p_Trs33p COPII fusion | H2O [cytoplasm] + GTP [cytoplasm] + KLMA 30164 GPI G6 M8 GPI G2 COP [cytoplasm] -> H+ [cytoplasm] + phosphate [cytoplasm] + GDP [cytoplasm] + KLMA 30164 GPI G6 M8[Golgi] [Golgi] | several | - | - | -
KLMA 30164 GPI G6 M9 ERAD misfold sec Kar2p complex | 11 H2O[endoplasmic reticulum] + 11 ATP [endoplasmic reticulum] + KLMA_30164_GPI_G6_M9 [endoplasmic reticulum] -> 11 H+[endoplasmic reticulum] + 11 phosphate [endoplasmic reticulum] + 11 ADP [endoplasmic reticulum] + KLMA_30164_GPI_G6_M9_misf [endoplasmic reticulum] | several | - | - | -
KLMA 20085 GPI G6 M9 cycle accumulation sec acc kar2p complex | 50 H2O[endoplasmic reticulum] + 50 ATP [endoplasmic reticulum] + KLMA_20085_GPI_G6_M9_misf2 [endoplasmic reticulum] -> 50 H+[endoplasmic reticulum] + 50 phosphate [endoplasmic reticulum] + 50 ADP [endoplasmic reticulum] + KLMA_20085_GPI_G6_M9_misfolding_acc [endoplasmic reticulum] | several | - | - | -
KLMA 20093 ERAD misfold sec Kar2p complex | 6 H2O[endoplasmic reticulum] + 6 ATP [endoplasmic reticulum] + KLMA_20093 [endoplasmic reticulum] -> 6 H+[endoplasmic reticulum] + 6 phosphate [endoplasmic reticulum] + 6 ADP [endoplasmic reticulum] + KLMA_20093_misf [endoplasmic reticulum] | several | - | - | -
KLMA 20093 cycle accumulation sec acc kar2p complex | 60 H2O[endoplasmic reticulum] + 60 ATP [endoplasmic reticulum] + KLMA_20093_misf2 [endoplasmic reticulum] -> 60 H+[endoplasmic reticulum] + 60 phosphate [endoplasmic reticulum] + 60 ADP [endoplasmic reticulum] + KLMA_20093_misfolding_acc [endoplasmic reticulum] | several | - | - | -
KLMA_20093_s_COPII_normal_ERGL1A_sec_Sec12p_Sar1p_Sec23p_Sec24p_Erv29p_Bet1p_Bos1p_complex Pre budding complex forming for soluble proteins | H2O[endoplasmic reticulum] + GTP [endoplasmic reticulum] + KLMA_20093 [endoplasmic reticulum] -> H+[endoplasmic reticulum] + GDP [endoplasmic reticulum] + phosphate [endoplasmic reticulum] + KLMA_20093_COP_coated [endoplasmic reticulum] | several | - | - | -
KLMA_20093_COPII_common_ERGLA_Sec12p_Sar1p_Sec23p_Sec24p_Erv29p COPII formation | KLMA_20093_COP_coated [endoplasmic reticulum] -> KLMA 20093 COP coated [cytoplasm] | several | - | - | -

Subsystem: Transport